Gut microbiome atlas model msp_0074: Lysine degradation
Organism: Roseburia sp. CAG:100 / Lachnospiraceae bacterium CIM:MAG 54 (metagenomic species pangenome msp_0074)
5 reactions.
The model file names no subsystems; reactions are grouped by the subsystem or pathway that their identifiers have in BiGG, VMH, KEGG or MetaCyc, so a group may be only a fragment of its pathway.

- L-Lysine + H+ => CO2 + Cadaverine in the cytosol. L-Lysine carboxy-lyase (EC 4.1.1.18), no gene assigned.
- NADH + H+ + Crotonyl-CoA => NAD + Butyryl-CoA in the cytosol. Butanoyl-CoA:(acceptor) 2,3-oxidoreductase (EC 1.3.1.44, 1.3.99.2), no gene assigned.
- H2O + NAD + 5-Oxopentanoate => NADH + 2 H+ + Glutarate in the cytosol. glutarate-semialdehyde:NAD+ oxidoreductase (EC 1.2.1.20), no gene assigned.
- H2O + NAD + 4-Trimethylammoniobutanal => NADH + 2 H+ + gamma-butyrobetaine in the cytosol. 4-Trimethylammoniobutanal:NAD+ 1-oxidoreductase (EC 1.2.1.3, 1.2.1.47), no gene assigned.
- Glycine + 4-Trimethylammoniobutanal <=> 3-Hydroxy-N6,N6,N6-trimethyl-L-lysine in the cytosol. 5,10-Methylenetetrahydrofolate:glycine hydroxymethyltransferase (EC 2.1.2.1, 4.1.2.-), no gene assigned.